bsubtilis (hollowjellyfish0405/GEM-Analysis-gapseq-AlphaGEM-Zebrafish): coumarin biosynthesis (via 2-coumarate)
Organism: an organism or community that the file does not name
15 reactions and 2 genes.

1. cellobiose glucohydrolase (rxn00020_c0), EC 3.2.1.21
   H2O + CELB => 2 beta-D-Glucose  (cytosol)
   Genes: sp_O05508_O05508 or sp_P42403_P42403

2. cellobiose glucohydrolase (rxn00222_c0), EC 3.2.1.21
   H2O + CELB => 2 D-Glucose  (cytosol)
   Genes: sp_O05508_O05508 or sp_P42403_P42403

3. beta-glucosidase (methyl-alpha-D-glucoside) (rxn09978_c0), EC 3.2.1.21
   H2O + alpha-Methyl-D-glucoside <=> D-Glucose + Methanol  (cytosol)
   Genes: sp_O05508_O05508 or sp_P42403_P42403

4. beta-glucosidase (rxn09979_c0), EC 3.2.1.21
   H2O + beta-Methylglucoside <=> D-Glucose + Methanol  (cytosol)
   Genes: sp_O05508_O05508 or sp_P42403_P42403

5. beta-D-Glucosyl-2-coumarinate glucohydrolase (rxn03402_c0), EC 3.2.1.21
   H2O + beta-D-Glucosyl-2-coumarinate => D-Glucose + 2-Coumarinate  (cytosol)
   Genes: sp_O05508_O05508 or sp_P42403_P42403

6. D-Glucoside glucohydrolase (rxn06403_c0), EC 3.2.1.21
   H2O + D-Glucoside => D-Glucose + ROH  (cytosol)
   Genes: sp_O05508_O05508 or sp_P42403_P42403

7. Cyanoglycoside glucohydrolase (rxn06823_c0), EC 3.2.1.21
   H2O + Cyanoglycoside => D-Glucose + Cyanohydrin  (cytosol)
   Genes: sp_O05508_O05508 or sp_P42403_P42403

8. cellobiose glucohydrolase (rxn15007_c0), EC 3.2.1.21
   H2O + beta-Cellobiose => 2 beta-D-Glucose  (cytosol)
   Genes: sp_O05508_O05508 or sp_P42403_P42403

9. cellobiose glucohydrolase (rxn15033_c0), EC 3.2.1.21
   H2O + alpha-Cellobiose => 2 ALPHA-D-GLUCOSE  (cytosol)
   Genes: sp_O05508_O05508 or sp_P42403_P42403

10. Cyanoglycoside glucohydrolase (rxn15501_c0), EC 3.2.1.21
   H2O + Cyanoglycoside => beta-D-Glucose + Cyanohydrin  (cytosol)
   Genes: sp_O05508_O05508 or sp_P42403_P42403

11. Cyanoglycoside glucohydrolase (rxn15502_c0), EC 3.2.1.21
   H2O + Cyanoglycoside => Cyanohydrin + ALPHA-D-GLUCOSE  (cytosol)
   Genes: sp_O05508_O05508 or sp_P42403_P42403

12. beta-D-Glucosyl-2-coumarinate glucohydrolase (rxn15505_c0), EC 3.2.1.21
   H2O + beta-D-Glucosyl-2-coumarinate => beta-D-Glucose + 2-Coumarinate  (cytosol)
   Genes: sp_O05508_O05508 or sp_P42403_P42403

13. beta-D-Glucosyl-2-coumarinate glucohydrolase (rxn15506_c0), EC 3.2.1.21
   H2O + beta-D-Glucosyl-2-coumarinate => 2-Coumarinate + ALPHA-D-GLUCOSE  (cytosol)
   Genes: sp_O05508_O05508 or sp_P42403_P42403

14. 1,4-beta-D-Glucan glucohydrolase (rxn15575_c0), EC 3.2.1.21
   H2O + Cellulose => beta-D-Glucose  (cytosol)
   Genes: sp_O05508_O05508 or sp_P42403_P42403

15. Extracellular cellulose degradation (rxn90112_c0), EC 3.2.1.21
   499 H2O + Cellulose-e0 => 500 D-Glucose  (extracellular space)
   Genes: sp_O05508_O05508 or sp_P42403_P42403

Genes: sp_O05508_O05508, sp_P42403_P42403